One subsystem of Genome-scale model of Yarrowia lipolytica W29 (yhong075-sketch/iyali26_gem), a genome-scale metabolic model of Yarrowia lipolytica: 3 reactions.

1. Succinyl-CoA transport
   succinyl-CoA [mitochondria] <-> Succinyl-CoA [cytoplasm] + 5 H+_p+1 [cytoplasm]

2. 3-Methylbutanoyl-CoA transport
   3-methylbutanoyl-CoA [mitochondria] <-> 3-Methylbutanoyl-CoA [cytoplasm] + 4 H+_p+1 [cytoplasm]

3. 3-Methylcrotonyl-CoA transport
   3-methylcrotonyl-CoA [mitochondria] <-> 3-Methylcrotonyl-CoA [cytoplasm]

Subsystem: Transport,